RBA model of The Consensus Genome-Scale Metabolic Model of Yeast (SchubertP/DeleteriousGenes): Transport [m, mm]
Organism: Saccharomyces cerevisiae S288C
7 reactions and 3 genes.

1. CMP transport, mitochondrion-mitochondrial membrane (tx_cmp_m2mm)
   CMP [mitochondrion] + rev efficiency tx_cmp_m2mm_enzyme [cytoplasm] <-> CMP [mitochondrial membrane] + fwd efficiency tx_cmp_m2mm_enzyme [cytoplasm]
   Genes: RIM2
   MetaNetX MNXR96806

2. CTP transport, mitochondrion-mitochondrial membrane (tx_ctp_m2mm)
   CTP [mitochondrion] + rev efficiency tx_ctp_m2mm_enzyme [cytoplasm] <-> CTP [mitochondrial membrane] + fwd efficiency tx_ctp_m2mm_enzyme [cytoplasm]
   Genes: RIM2
   MetaNetX MNXR96946

3. glycerol 3-phosphate transport, mitochondrion-mitochondrial membrane (tx_glyc3p_m2mm)
   glycerol 3-phosphate [mitochondrion] <-> glycerol 3-phosphate [mitochondrial membrane]
   MetaNetX MNXR100308

4. H+ transport, mitochondrion-mitochondrial membrane (tx_h_m2mm)
   H+ [mitochondrion] <-> H+ [mitochondrial membrane]
   MetaNetX MNXR100765

5. diphosphate transport, mitochondrion-mitochondrial membrane (tx_ppi_m2mm)
   diphosphate [mitochondrion] <-> diphosphate [mitochondrial membrane]
   MetaNetX MNXR103112

6. phosphate transport, mitochondrion-mitochondrial membrane (iso1) (tx_pi_m2mm_iso1)
   phosphate [mitochondrion] + rev efficiency tx_pi_m2mm_iso1_enzyme [cytoplasm] <-> phosphate [mitochondrial membrane] + fwd efficiency tx_pi_m2mm_iso1_enzyme [cytoplasm]
   Genes: PIC2
   MetaNetX MNXR102871

7. phosphate transport, mitochondrion-mitochondrial membrane (iso2) (tx_pi_m2mm_iso2)
   phosphate [mitochondrion] + rev efficiency tx_pi_m2mm_iso2_enzyme [cytoplasm] <-> phosphate [mitochondrial membrane] + fwd efficiency tx_pi_m2mm_iso2_enzyme [cytoplasm]
   Genes: MIR1
   MetaNetX MNXR102871